MetaCyc:zeaxanthin biosynthesis in an organism or community that the file does not name
Subsystem of Model Exported from COBRA Toolbox (emilpaulitz/PCM), a genome-scale metabolic model of an organism or community that the file does not name. It holds 4 reactions and 2 genes.

1. beta-carotene,reduced ferredoxin [iron-sulfur] cluster:oxygen 3-oxidoreductase (R07558_EXP_1), EC 1.14.15.24
   O2, oxygen + 2 H+, proton + 2 Reduced ferredoxin + beta-Carotene + 35.8993 prot_G01197 -> H2O, water + 2 Oxidized ferredoxin + beta-Cryptoxanthin  (chloroplast)
   Genes: ATBay_0_4G32690

2. beta-cryptoxanthin,reduced ferredoxin [iron-sulfur] cluster:oxygen 3-oxidoreductase (R07559_EXP_1), EC 1.14.15.24
   O2, oxygen + 2 H+, proton + 2 Reduced ferredoxin + beta-Cryptoxanthin + 31.8042 prot_G01197 -> H2O, water + 2 Oxidized ferredoxin + Zeaxanthin  (chloroplast)
   Genes: ATBay_0_4G32690

3. beta-cryptoxanthin,reduced ferredoxin [iron-sulfur] cluster:oxygen 3-oxidoreductase (R07559_EXP_2), EC 1.14.15.24
   O2, oxygen + 2 H+, proton + 2 Reduced ferredoxin + beta-Cryptoxanthin + 0.634635 prot_G01287 -> H2O, water + 2 Oxidized ferredoxin + Zeaxanthin  (chloroplast)
   Genes: ATBay_0_5G51280

4. beta-carotene,reduced ferredoxin [iron-sulfur] cluster:oxygen 3-oxidoreductase (R07558_EXP_2), EC 1.14.15.24
   O2, oxygen + 2 H+, proton + 2 Reduced ferredoxin + beta-Carotene + 0.981764 prot_G01287 -> H2O, water + 2 Oxidized ferredoxin + beta-Cryptoxanthin  (chloroplast)
   Genes: ATBay_0_5G51280